A KEGG organism pathway
Organism: Aggregatibacter actinomycetemcomitans ANH9381 (Prokaryotes > Bacteria > other Gammaproteobacteria > Aggregatibacter)
The steps and any description are KEGG's general ones. This genome's genes are matched to them by orthology.
Only part of this genome's gene assignments is listed here.

Genes
ANH9381_0351: dihydrofolate reductase [K00287; EC 1.5.1.3]
ANH9381_0291: thymidylate synthase [K00560; EC 2.1.1.45]
ANH9381_2216: serine hydroxymethyltransferase [K00600; EC 2.1.2.1]
ANH9381_0728: 5-formyltetrahydrofolate cyclo-ligase [K01934; EC 6.3.3.2]

Name of this pathway: Folate transport and metabolism - Aggregatibacter actinomycetemcomitans ANH9381
KEGG pathway aao04981
Class: Organismal Systems > Digestive system
